One subsystem of Path2Models BMID000000140668, a genome-scale metabolic model of Arthrobacter aurescens (strain TC1): 4 reactions and 11 genes.
The model assigns no subsystems; reactions are grouped by the KEGG pathway of their KEGG reaction, so a group may be only a fragment of its pathway. Arrows are two-way because the pipeline did not curate directions.

1. R05247, EC 1.13.11.-, 1.14.12.-
   H(+) + NADH(2-) + dioxygen + p-cumate <=> cis-5,6-dihydroxy-4-isopropylcyclohexa-1,3-dienecarboxylate + NAD(+)  (intracellular)
   Genes: AAur_2106 or AAur_pTC10068
   KEGG R05247

2. acetaldehyde:NAD+ oxidoreductase (CoA-acetylating), EC 1.2.1.10
   H(+) + NADH(2-) + acetyl-CoA(4-) <=> CoA + acetaldehyde + NAD(+)  (intracellular)
   Genes: MetaCyc_GI59_4607_MONOMER or MetaCyc_GI59_4271_MONOMER or MetaCyc_GI59_650_MONOMER or MetaCyc_GI59_1075_MONOMER or MetaCyc_GI59_1380_MONOMER or MetaCyc_GI59_1925_MONOMER or MetaCyc_GI59_3063_MONOMER or MetaCyc_GI59_3245_MONOMER
   KEGG R00228

3. R05297, EC 4.2.1.132, 4.2.1.80
   2-Hydroxy-cis-hex-2,4-dienoate + H2O <=> 4-hydroxy-2-oxohexanoate  (intracellular)
   Genes: MetaCyc_GI59_3912_MONOMER
   KEGG R05297, R05864

4. R05298, EC 4.1.3.-, 4.1.3.39
   pyruvate + propanal <=> 4-hydroxy-2-oxohexanoate  (intracellular)
   KEGG R05298

Subsystem: Xylene degradation